KBase model GCF_000165715.2: Carotenoid biosynthesis
Organism: Rubinisphaera brasiliensis DSM 5305
3 reactions and 2 genes.
The model file names no subsystems; reactions are grouped by the subsystem or pathway that their identifiers have in BiGG, VMH, KEGG or MetaCyc, so a group may be only a fragment of its pathway.

- 2 Geranylgeranyl diphosphate → PPi + H+ + Prephytoene diphosphate in the cytosol. Geranylgeranyl-diphosphate:geranylgeranyl-diphosphate geranylgeranyltransferase (EC 2.5.1.32, 2.5.1.99), encoded by PLABR_RS17700 and PLABR_RS02895. KEGG R02065.
- Prephytoene diphosphate → PPi + H+ + 15-cis-Phytoene in the cytosol. prephytoene diphosphate:geranylgeranyl-diphosphate geranylgeranyltransferase (EC 2.5.1.32), encoded by PLABR_RS17700 and PLABR_RS02895. KEGG R04218.
- Prephytoene diphosphate → PPi + H+ + Phytoene in the cytosol. prephytoene diphosphate:geranylgeranyl-diphosphate geranylgeranyltransferase (EC 2.5.1.32), encoded by PLABR_RS17700 and PLABR_RS02895. KEGG R07270.